One subsystem of 1806053.29 (emmamglass/PATHGENN), a genome-scale metabolic model of Corynebacterium diphtheriae bv. mitis: 15 reactions and 14 genes.
The model file names no subsystems; reactions are grouped by the subsystem or pathway that their identifiers have in BiGG, VMH, KEGG or MetaCyc, so a group may be only a fragment of its pathway.
Identifiers like age:AA314_08926 are KEGG genes, often of other species, which seem to stand in for this genome's matching genes.

1. RXN-6321, EC 2.1.2.10
   5-Formyltetrahydrofolate + H+ -> 5-10-Methenyltetrahydrofolate + H2O  (cytosol)
   Genes: age:AA314_08926

2. N2-Formyl-N1-(5-phospho-D-ribosyl)glycinamide formyltransferase, EC 2.1.2.2
   2 H+ + Tetrahydrofolate + N-Formyl-GAR <-> H2O + 5-10-Methenyltetrahydrofolate + GAR  (cytosol)
   Genes: cdz:CD31A_0849 or cdp:CD241_1953

3. Methenyltetrahydrofolate Cyclohydrolase, EC 3.5.4.9
   H+ + 10-Formyltetrahydrofolate <-> H2O + 5-10-Methenyltetrahydrofolate  (cytosol)
   Genes: cdh:CDB402_0530

4. Methylenetetrahydrofolate Dehydrogenase (Nadp+), EC 1.5.1.5
   NADPH + 5-10-Methenyltetrahydrofolate <-> NADP + 5-10-Methylenetetrahydrofolate  (cytosol)
   Genes: cdh:CDB402_0530

5. 5-Methyltetrahydrofolate:Nad+ Oxidoreductase, EC 1.5.1.20
   NADH + H+ + 5-10-Methylenetetrahydrofolate <-> 5-Methyltetrahydrofolate + NAD  (cytosol)
   Genes: bbar:RHAL1_02630 or cdi:DIP1611

6. 5,10-methylenetetrahydrofolate reductase (FADH)-(NADP), EC 1.5.1.20
   NADPH + H+ + 5-10-Methylenetetrahydrofolate <-> NADP + 5-Methyltetrahydrofolate  (cytosol)
   Genes: bbar:RHAL1_02630 or cdi:DIP1611

7. 5-Formyltetrahydrofolate Cyclo-Ligase, EC 6.3.3.2
   ATP + 5-Formyltetrahydrofolate -> ADP + Phosphate + 5-10-Methenyltetrahydrofolate  (cytosol)
   Genes: thep:DYI95_002260 or cdh:CDB402_0746

8. 10-Formyltetrahydrofolate:L-methionyl-tRNA N-formyltransferase, EC 2.1.2.9
   10-Formyltetrahydrofolate + L-Methionyl-tRNA <-> Tetrahydrofolate + N-Formylmethionyl-tRNA + H+  (cytosol)
   Genes: thef:E1B22_08265 or cdp:CD241_1252 or tmr:Tmar_0918

9. 5,6,7,8-Tetrahydrofolate:Nadp+ Oxidoreductase, EC 1.5.1.3
   Folate + 2 NADPH + 2 H+ <-> 2 NADP + Tetrahydrofolate  (cytosol)
   Genes: cdh:CDB402_0711

10. 5,6,7,8-tetrahydrofolate:NADP+ oxidoreductase, EC 1.5.1.3
   NADP + Tetrahydrofolate <-> NADPH + H+ + Dihydrofolate  (cytosol)
   Genes: cdh:CDB402_0711

11. Dihydrofolate:NAD+ oxidoreductase, EC 1.5.1.3
   Dihydrofolate + NAD <-> NADH + H+ + Folate  (cytosol)
   Genes: cdh:CDB402_0711

12. 5,6,7,8-Tetrahydrofolate:NAD+ oxidoreductase, EC 1.5.1.3
   2 NAD + Tetrahydrofolate <-> 2 NADH + 2 H+ + Folate  (cytosol)
   Genes: cdh:CDB402_0711

13. Dihydrofolate:NADP+ oxidoreductase, EC 1.5.1.3
   NADP + Dihydrofolate <-> NADPH + H+ + Folate  (cytosol)
   Genes: cdh:CDB402_0711

14. 5,6,7,8-Tetrahydrofolate:NAD+ oxidoreductase, EC 1.5.1.3
   NADH + H+ + Dihydrofolate <-> NAD + Tetrahydrofolate  (cytosol)
   Genes: cdh:CDB402_0711

15. Formate--Tetrahydrofolate Ligase, EC 6.3.4.3
   ATP + Formate + Tetrahydrofolate <-> ADP + Phosphate + 10-Formyltetrahydrofolate  (cytosol)
   Genes: cdd:CDCE8392_1153 or asac:ATHSA_0965

Subsystem: One carbon pool by folate